Riboflavin metabolism in Lactobacillus delbrueckii
Subsystem of Lactobacillus delbrueckii ZN7a-9 (Tjmoutinho/Lactobacillus), a genome-scale metabolic model of Lactobacillus delbrueckii. It holds 5 reactions and 4 genes.
The model file names no subsystems; reactions are grouped by the subsystem or pathway that their identifiers have in BiGG, VMH, KEGG or MetaCyc, so a group may be only a fragment of its pathway.

1. D-ribulose 5-phosphate formate-lyase (L-3,4-dihydroxybutan-2-one 4-phosphate-forming) (rxn05040_c), EC 4.1.99.12
   D-Ribulose5-phosphate -> Formate + H+ + 3-4-dihydroxy-2-butanone4-phosphate  (cytosol)
   Genes: 1217420_._3_._peg_._1 and 1217420_._3_._peg_._1

2. 5-amino-6-(D-ribitylamino)uracil butanedionetransferase (rxn03080_c), EC 2.5.1.78
   4--1-D-Ribitylamino-5-aminouracil + 3-4-dihydroxy-2-butanone4-phosphate <-> 2 H2O + Phosphate + H+ + 6-7-Dimethyl-8--1-D-ribityllumazine  (cytosol)
   Genes: 1217420_._3_._peg_._2 or 1217420_._3_._peg_._3

3. GTP 7,8-8,9-dihydrolase (diphosphate-forming) (rxn00300_c), EC 3.5.4.25
   3 H2O + GTP -> PPi + Formate + 3 H+ + 2,5-Diamino-6-(5'-phosphoribosylamino)-4-pyrimidineone  (cytosol)
   Genes: 1217420_._3_._peg_._1

4. ATP:riboflavin 5'-phosphotransferase (rxn00392_c), EC 2.7.1.26
   ATP + Riboflavin <-> ADP + FMN + H+  (cytosol)
   Genes: 1217420_._3_._peg_._152 and 1217420_._3_._peg_._152

5. ATP:FMN adenylyltransferase (rxn00122_c), EC 2.7.7.2
   ATP + FMN -> PPi + FAD  (cytosol)
   Genes: 1217420_._3_._peg_._152 and 1217420_._3_._peg_._152

Genes: 1217420_._3_._peg_._1, 1217420_._3_._peg_._152, 1217420_._3_._peg_._2, 1217420_._3_._peg_._3